Path2Models BMID000000141414: Fructose and mannose metabolism
Organism: Legionella pneumophila serogroup 1 (strain 2300/99 Alcoy)
12 reactions and 13 genes.
The model assigns no subsystems; reactions are grouped by the KEGG pathway of their KEGG reaction, so a group may be only a fragment of its pathway. Arrows are two-way because the pipeline did not curate directions.

reaction | equation | compartment | EC | gene rule | PMID
MNXR2184_i: D-fructose-1,6-bisphosphate D-glyceraldehyde-3-phosphate-lyase (glycerone-phosphate-forming) | D-fructofuranose 1,6-bisphosphate(4-) <-> D-glyceraldehyde 3-phosphate + glycerone phosphate | intracellular | 4.1.2.13 | lpa_00720 or MetaCyc_GHRR_534_MONOMER | -
MNXR5115_i: D-glyceraldehyde-3-phosphate aldose-ketose-isomerase | glycerone phosphate <-> D-glyceraldehyde 3-phosphate | intracellular | 5.3.1.1 | lpa_04062 or MetaCyc_GHRR_2989_MONOMER | -
MNXR2185_i: D-Fructose 1-phosphate D-glyceraldehyde-3-phosphate-lyase | D-glyceraldehyde + glycerone phosphate <-> D-fructofuranose 1-phosphate(2-) | intracellular | 4.1.2.13 | lpa_00720 or MetaCyc_GHRR_534_MONOMER | -
MNXR39694_i: ATP:D-fructose-6-phosphate 1-phosphotransferase | H(+) + D-fructofuranose 1,6-bisphosphate(4-) + ADP <-> ATP + beta-D-fructofuranose 6-phosphate(2-) | intracellular | 2.7.1.11 | lpa_02768 or MetaCyc_GHRR_2043_MONOMER | -
MNXR35641_i: D-mannose-6-phosphate aldose-ketose-isomerase | beta-D-fructofuranose 6-phosphate(2-) <-> D-mannopyranose 6-phosphate(2-) | intracellular | 5.3.1.8 | lpa_04197 or MetaCyc_GHRR_2537_MONOMER | -
MNXR4351_i: D-mannose 6-phosphate 1,6-phosphomutase | alpha-D-mannose 1-phosphate(2-) <-> D-mannopyranose 6-phosphate(2-) | intracellular | 5.4.2.8 | lpa_03622 or MetaCyc_GHRR_2665_MONOMER | -
MNXR39683_i: D-Fructose-1,6-bisphosphate 1-phosphohydrolase | H2O + D-fructofuranose 1,6-bisphosphate(4-) <-> beta-D-fructofuranose 6-phosphate(2-) + phosphate | intracellular | 3.1.3.11 | lpa_02768 | -
MNXR39690_i: diphosphate:D-fructose-6-phosphate 1-phosphotransferase | H(+) + D-fructofuranose 1,6-bisphosphate(4-) + phosphate <-> diphosphate(3-) + beta-D-fructofuranose 6-phosphate(2-) | intracellular | 2.7.1.90 | lpa_02768 | -
MNXR3412_i: GTP:alpha-D-mannose-1-phosphate guanylyltransferase | H(+) + GTP + alpha-D-mannose 1-phosphate(2-) <-> diphosphate(3-) + GDP-alpha-D-mannose | intracellular | 2.7.7.13 | lpa_04197 or MetaCyc_GHRR_362_MONOMER | -
MNXR55693_i: GDP:D-mannose-1-phosphate guanylyltransferase | H(+) + GDP-alpha-D-mannose + phosphate <-> H(+) + GDP(2-) + alpha-D-mannose 1-phosphate(2-) | intracellular | 2.7.7.22 | lpa_04197 or MetaCyc_GHRR_3090_MONOMER | -
MNXR59462_i: R03234 | H(+) + NADPH + L-sorbose 1-phosphate <-> D-glucitol 6-phosphate + NADP(+) | intracellular | 1.1.1.- | lpa_03239 | -
MNXR15054_i: R02438 | L-rhamnofuranose <-> L-rhamnopyranose | intracellular | - | - | -